One subsystem of Gut microbiome atlas model msp_1164, a genome-scale metabolic model of [Faecalibacterium] sp. CAG:1138 (metagenomic species pangenome msp_1164): 12 reactions.
The model file names no subsystems; reactions are grouped by the subsystem or pathway that their identifiers have in BiGG, VMH, KEGG or MetaCyc, so a group may be only a fragment of its pathway.

- NADH + H+ + Dihydrofolate → NAD + Tetrahydrofolate in the cytosol. 5,6,7,8-Tetrahydrofolate:NAD+ oxidoreductase (EC 1.5.1.3), no gene assigned.
- ATP + Formate + Tetrahydrofolate → ADP + Phosphate + 10-Formyltetrahydrofolate in the cytosol. Formate:tetrahydrofolate ligase (ADP-forming) (EC 3.5.4.9, 6.3.4.3), no gene assigned.
- H2O + 5-10-Methenyltetrahydrofolate ⇌ H+ + 10-Formyltetrahydrofolate in the cytosol. 5,10-Methenyltetrahydrofolate 5-hydrolase(decyclizing) (EC 3.5.4.9, 6.3.4.3), no gene assigned.
- 10-Formyltetrahydrofolate + L-Methionyl-tRNA → H+ + Tetrahydrofolate + N-Formylmethionyl-tRNA in the cytosol. 10-Formyltetrahydrofolate:L-methionyl-tRNA N-formyltransferase (EC 2.1.2.9), no gene assigned.
- 2 NADP + Tetrahydrofolate → 2 NADPH + 2 H+ + Folate in the cytosol. dihydrofolate reductase (EC 1.5.1.3), no gene assigned.
- 2 NAD + Tetrahydrofolate ⇌ 2 NADH + 2 H+ + Folate in the cytosol. 5,6,7,8-Tetrahydrofolate:NAD+ oxidoreductase (EC 1.5.1.3), no gene assigned.
- NADPH + H+ + Dihydrofolate → NADP + Tetrahydrofolate in the cytosol. 5,6,7,8-Tetrahydrofolate:NADP+ oxidoreductase (EC 1.5.1.3), no gene assigned.
- NADP + 5-10-Methylenetetrahydrofolate ⇌ NADPH + 5-10-Methenyltetrahydrofolate in the cytosol. 5,10-methylenetetrahydrofolate:NADP+ oxidoreductase (EC 1.5.1.5), no gene assigned.
- H2O + 5-10-Methenyltetrahydrofolate + GAR → 2 H+ + Tetrahydrofolate + N-Formyl-GAR in the cytosol. rxn03005 (EC 2.1.2.2), no gene assigned.
- NAD + Dihydrofolate → NADH + H+ + Folate in the cytosol. Dihydrofolate:NAD+ oxidoreductase (EC 1.5.1.3), no gene assigned.
- NADP + Dihydrofolate → NADPH + H+ + Folate in the cytosol. Dihydrofolate:NADP+ oxidoreductase (EC 1.5.1.3), no gene assigned.
- NADH + H+ + 5-10-Methylenetetrahydrofolate → NAD + 5-Methyltetrahydrofolate in the cytosol. 5-methyltetrahydrofolate:NAD+ oxidoreductase (EC 1.5.1.20), no gene assigned.

Subsystem: One carbon pool by folate